f_prausnitzii-checkpoint (TimBlokker/Metabolic_modeling): Histidine metabolism
Organism: an organism or community that the file does not name
9 reactions.
The model file names no subsystems; reactions are grouped by the subsystem or pathway that their identifiers have in BiGG, VMH, KEGG or MetaCyc, so a group may be only a fragment of its pathway.

1. histidinol-phosphatase, EC 3.1.3.15
   H2O + L-Histidinol phosphate → phosphate + L-Histidinol  (cytosolic)

2. histidinol dehydrogenase, EC 1.1.1.23
   H2O + 2 NAD+ + L-Histidinol → 3 H+ + 2 NADH + L-Histidine  (cytosolic)

3. phosphoribosylpyrophosphate synthetase, EC 2.7.6.1
   ATP(4-) + alpha-D-Ribose 5-phosphate ⇌ H+ + AMP + 5-Phospho-alpha-D-ribose 1-diphosphate  (cytosolic)

4. ATP phosphoribosyltransferase, EC 2.4.2.17
   ATP(4-) + 5-Phospho-alpha-D-ribose 1-diphosphate → Diphosphate + 1-(5-Phosphoribosyl)-ATP  (cytosolic)

5. phosphoribosyl-ATP pyrophosphatase, EC 3.6.1.31
   H2O + 1-(5-Phosphoribosyl)-ATP → H+ + Diphosphate + 1-(5-Phosphoribosyl)-AMP  (cytosolic)

6. phosphoribosyl-AMP cyclohydrolase, EC 3.5.4.19
   H2O + 1-(5-Phosphoribosyl)-AMP → 1-(5-Phosphoribosyl)-5-[(5-phosphoribosylamino)methylideneamino]imidazole-4-carboxamide  (cytosolic)

7. 1-(5-phosphoribosyl)-5-[(5-phosphoribosylamino)methylideneamino)imidazole-4-carboxamide isomerase, EC 5.3.1.16
   1-(5-Phosphoribosyl)-5-[(5-phosphoribosylamino)methylideneamino]imidazole-4-carboxamide ⇌ 5-[(5-phospho-1-deoxyribulos-1-ylamino)methylideneamino]-1-(5-phosphoribosyl)imidazole-4-carboxamide  (cytosolic)

8. Imidazole-glycerol-3-phosphate synthase, EC 2.4.2.-, 4.1.3.-, 4.3.2.
   L-Glutamine + 5-[(5-phospho-1-deoxyribulos-1-ylamino)methylideneamino]-1-(5-phosphoribosyl)imidazole-4-carboxamide → H+ + L-Glutamate + 5-Amino-1-(5-Phospho-D-ribosyl)imidazole-4-carboxamide + D-erythro-1-(Imidazol-4-yl)glycerol 3-phosphate  (cytosolic)

9. imidazoleglycerol-phosphate dehydratase, EC 4.2.1.19
   D-erythro-1-(Imidazol-4-yl)glycerol 3-phosphate → H2O + 3-(Imidazol-4-yl)-2-oxopropyl phosphate  (cytosolic)